One subsystem of Lactobacillus crispatus EM-LC1 (Tjmoutinho/Lactobacillus), a genome-scale metabolic model of Lactobacillus crispatus: 34 reactions and 25 genes.
The model file names no subsystems; reactions are grouped by the subsystem or pathway that their identifiers have in BiGG, VMH, KEGG or MetaCyc, so a group may be only a fragment of its pathway.

1. ATP phosphohydrolase (protein-secreting), EC 3.6.1.15, 3.6.1.3, 3.6.1.5
   H2O + ATP → ADP + Phosphate + H+  (cytosol)
   Genes: 1328863_._3_._peg_._947

2. guanosine-3',5'-bis(diphosphate) 3'-diphosphohydrolase, EC 3.1.7.2
   H2O + Guanosine 3',5'-bis(diphosphate) → PPi + GDP  (cytosol)
   Genes: 1328863_._3_._peg_._1382

3. ATP:AMP phosphotransferase, EC 2.7.4.3
   ATP + AMP + H+ ⇌ 2 ADP  (cytosol)
   Genes: 1328863_._3_._peg_._1161

4. 2'-Deoxyguanosine 5'-triphosphate:oxydized-thioredoxin 2'-oxidoreductase, EC 1.17.4.2
   GTP + trdrd → H2O + dGTP + trdox  (cytosol)
   Genes: 1328863_._3_._peg_._298

5. ATP:deoxyguanosine 5'-phosphotransferase, EC 2.7.1.113
   ATP + Deoxyguanosine ⇌ ADP + H+ + dGMP  (cytosol)
   Genes: ((1328863_._3_._peg_._137 or 1328863_._3_._peg_._138) and (1328863_._3_._peg_._137 or 1328863_._3_._peg_._138)) or (1328863_._3_._peg_._137 or 1328863_._3_._peg_._138)

6. Adenosine ribohydrolase, EC 3.2.2.1, 3.2.2.7, 3.2.2.8
   H2O + Adenosine ⇌ D-Ribose + Adenine  (cytosol)
   Genes: 1328863_._3_._peg_._1038

7. Xanthosine ribohydrolase, EC 3.2.2.1, 3.2.2.8
   H2O + Xanthosine ⇌ D-Ribose + XAN  (cytosol)
   Genes: 1328863_._3_._peg_._1038

8. Inosine ribohydrolase, EC 3.2.2.1, 3.2.2.2, 3.2.2.8
   H2O + Inosine ⇌ D-Ribose + HYXN  (cytosol)
   Genes: 1328863_._3_._peg_._1038

9. Guanosine ribohydrolase, EC 3.2.2.1, 3.2.2.8
   H2O + Guanosine ⇌ D-Ribose + Guanine  (cytosol)
   Genes: 1328863_._3_._peg_._1038

10. GMP:diphosphate 5-phospho-alpha-D-ribosyltransferase, EC 2.4.2.22, 2.4.2.7, 2.4.2.8
   PRPP + Guanine → PPi + H+ + GMP  (cytosol)
   Genes: 1328863_._3_._peg_._644 or 1328863_._3_._peg_._933

11. inosine-5'-phosphate:NADP+ oxidoreductase (aminating), EC 1.6.6.8, 1.7.1.7
   NADPH + 2 H+ + GMP → NADP + NH3 + IMP  (cytosol)
   Genes: 1328863_._3_._peg_._187

12. IMP:L-aspartate ligase (GDP-forming), EC 6.3.4.4
   GTP + L-Aspartate + IMP → Phosphate + GDP + 2 H+ + Adenylosuccinate  (cytosol)
   Genes: 1328863_._3_._peg_._188

13. N6-(1,2-dicarboxyethyl)AMP AMP-lyase (fumarate-forming), EC 4.3.2.2
   Adenylosuccinate ⇌ AMP + Fumarate  (cytosol)
   Genes: 1328863_._3_._peg_._189 or 1328863_._3_._peg_._189

14. 1-(5'-Phosphoribosyl)-5-amino-4-(N-succinocarboxamide)-imidazole AMP-lyase, EC 4.3.2.2
   SAICAR ⇌ H+ + Fumarate + AICAR  (cytosol)
   Genes: 1328863_._3_._peg_._189 or 1328863_._3_._peg_._189

15. IMP:NAD+ oxidoreductase, EC 1.1.1.205
   H2O + NAD + IMP ⇌ NADH + H+ + XMP  (cytosol)
   Genes: 1328863_._3_._peg_._1268

16. Guanine aminohydrolase, EC 3.5.4.3
   H2O + H+ + Guanine → NH3 + XAN  (cytosol)
   Genes: 1328863_._3_._peg_._778

17. XMP:pyrophosphate phosphoribosyltransferase, EC 2.4.2.22, 2.4.2.8
   PRPP + XAN → PPi + H+ + XMP  (cytosol)
   Genes: (1328863_._3_._peg_._644 or 1328863_._3_._peg_._933) or 1328863_._3_._peg_._1228

18. IMP:diphosphate phospho-D-ribosyltransferase, EC 2.4.2.8
   PRPP + HYXN → PPi + H+ + IMP  (cytosol)
   Genes: 1328863_._3_._peg_._644 or 1328863_._3_._peg_._933

19. AMP:diphosphate phospho-D-ribosyltransferase, EC 2.4.2.7, 2.4.2.8
   PRPP + Adenine → PPi + AMP + H+  (cytosol)
   Genes: 1328863_._3_._peg_._1619

20. ADPribose ribophosphohydrolase, EC 3.6.1.-, 3.6.1.13, 3.6.1.21
   H2O + ADPribose → AMP + 2 H+ + ribose-5-phosphate  (cytosol)
   Genes: 1328863_._3_._peg_._407

21. ATP:deoxyadenosine 5'-phosphotransferase, EC 2.7.1.76
   ATP + Deoxyadenosine ⇌ ADP + H+ + dAMP  (cytosol)
   Genes: (1328863_._3_._peg_._137 or 1328863_._3_._peg_._138) and (1328863_._3_._peg_._137 or 1328863_._3_._peg_._138)

22. ATP:dAMP phosphotransferase, EC 2.7.4.11, 2.7.4.3
   ATP + H+ + dAMP ⇌ ADP + dADP  (cytosol)
   Genes: 1328863_._3_._peg_._1161

23. 2'-Deoxyadenosine 5'-diphosphate:oxidized-thioredoxin 2'-oxidoreductase, EC 1.17.4.1
   ADP + trdrd → H2O + dADP + trdox  (cytosol)
   Genes: 1328863_._3_._peg_._734 and 1328863_._3_._peg_._735

24. ATP:GTP 3'-diphosphotransferase, EC 2.7.6.5
   ATP + GTP ⇌ AMP + 2 H+ + Guanosine 5'-triphosphate,3'-diphosphate  (cytosol)
   Genes: 1328863_._3_._peg_._1382 or (1328863_._3_._peg_._1442 or 1328863_._3_._peg_._607)

25. ATP diphosphate-lyase (cyclizing; 3',5'-cyclic-AMP-forming), EC 4.6.1.1
   ATP → PPi + H+ + cAMP  (cytosol)
   Genes: 1328863_._3_._peg_._608 or 1328863_._3_._peg_._608

26. 2',3'-Cyclic AMP 3'-nucleotidohydrolase, EC 3.1.4.16
   H2O + 2',3'-Cyclic AMP → H+ + 3'-AMP  (cytosol)
   Genes: 1328863_._3_._peg_._1734

27. 2',3'-Cyclic GMP 3'-nucleotidohydrolase, EC 3.1.4.16
   H2O + 2',3'-Cyclic GMP → H+ + Gp  (cytosol)
   Genes: 1328863_._3_._peg_._1734

28. ATP:adenosine 5'-phosphotransferase, EC 2.7.1.20, 2.7.1.74
   ATP + Adenosine ⇌ ADP + AMP + H+  (cytosol)
   Genes: 1328863_._3_._peg_._1089

29. 2'-Deoxyguanosine 5'-diphosphate:oxidized-thioredoxin 2'-oxidoreductase, EC 1.17.4.1
   GDP + trdrd → H2O + dGDP + trdox  (cytosol)
   Genes: 1328863_._3_._peg_._734 and 1328863_._3_._peg_._735

30. 5-Hydroxyisourate amidohydrolase, EC 3.5.2.17
   H2O + 5-Hydroxyisourate → H+ + 5-Hydroxy-2-oxo-4-ureido-2,5-dihydro-1H-imidazole-5-carboxylate  (cytosol)
   Genes: 1328863_._3_._peg_._1635

31. rxn04457
   5-Hydroxy-2-oxo-4-ureido-2,5-dihydro-1H-imidazole-5-carboxylate → CO2 + (R)-Allantoin  (cytosol)

32. Deoxyadenosine aminohydrolase, EC 3.5.4.4
   H2O + H+ + Deoxyadenosine → NH3 + Deoxyinosine  (cytosol)
   Genes: 1328863_._3_._peg_._778

33. Adenosine aminohydrolase, EC 3.5.4.4
   H2O + H+ + Adenosine → NH3 + Inosine  (cytosol)
   Genes: 1328863_._3_._peg_._778

34. 2'-Deoxyadenosine 5'-triphosphate:oxydized-thioredoxin 2'-oxidoreductase, EC 1.17.4.2
   ATP + trdrd → H2O + dATP + trdox  (cytosol)
   Genes: 1328863_._3_._peg_._298

Genes: 1328863_._3_._peg_._644, 1328863_._3_._peg_._933, 1328863_._3_._peg_._947, 1328863_._3_._peg_._189, 1328863_._3_._peg_._1382, 1328863_._3_._peg_._187, 1328863_._3_._peg_._1161, 1328863_._3_._peg_._298, 1328863_._3_._peg_._137, 1328863_._3_._peg_._138, 1328863_._3_._peg_._1038, 1328863_._3_._peg_._1619, 1328863_._3_._peg_._188, 1328863_._3_._peg_._1228, 1328863_._3_._peg_._407, 1328863_._3_._peg_._734, 1328863_._3_._peg_._735, 1328863_._3_._peg_._1442, 1328863_._3_._peg_._607, 1328863_._3_._peg_._608, 1328863_._3_._peg_._1734, 1328863_._3_._peg_._1268, 1328863_._3_._peg_._1089, 1328863_._3_._peg_._1635, 1328863_._3_._peg_._778

Subsystem: Purine metabolism